Citric acid cycle in an organism or community that the file does not name
Subsystem of universal_model (complicatedZ/CGP), a genome-scale metabolic model of an organism or community that the file does not name. It holds 39 reactions and 67 genes.

1. succinate dehyrdogenase (SUCD4), EC 1.3.99.1
   FADH2 + Ubiquinone-8 <=> FAD + Ubiquinol-8  (cytosol)

2. aconitase (half-reaction A, Citrate hydro-lyase) (ACONTa), EC 4.2.1.3
   Citrate <=> cis-Aconitate + H2O  (cytosol)
   Genes: unknown gene and g.2555.peg.1285

3. aconitase (half-reaction B, Isocitrate hydro-lyase) (ACONTb), EC 4.2.1.3
   cis-Aconitate + H2O <=> Isocitrate  (cytosol)
   Genes: g.2555.peg.1285 and unknown gene

4. isocitrate dehydrogenase NAD (ICDHx), EC 1.1.1.41
   Isocitrate + NAD+ <=> 2-Oxoglutarate + CO2 + NADH  (cytosol)
   Genes: 591001.3.1963_8.peg

5. 2-oxoglutarate dehydrogenase (r0163c), EC 1.2.4.2
   2-Oxoglutarate + H+ + Thiamine diphosphate => CO2 + 3-Carboxy-1-hydroxypropyl-ThPP  (cytosol)
   Genes: 575584.3.2853_11.peg or 575584.3.2854_12.peg or 575584.3.2855_13.peg

6. 3-Carboxy-1-hydroxypropyl-ThPP:lipoamide (3CARLPDH), EC 1.2.4.2
   3-Carboxy-1-hydroxypropyl-ThPP + lipoamide <=> Thiamine diphosphate + S-Succinyldihydrolipoamide  (cytosol)
   Genes: 575584.3.2853_11.peg or 575584.3.2854_12.peg or 575584.3.2855_13.peg

7. 2-oxoglutarate synthase (rev) (OOR2r), EC 1.2.7.3
   CO2 + Reduced ferredoxin + Succinyl-CoA <=> 2-Oxoglutarate + CoA + Oxidized ferredoxin + H+  (cytosol)
   Genes: g.210980.CDS.1095 or g.210980.CDS.1075 or g.210980.CDS.1050 or g.210980.CDS.1995

8. isocitrate dehydrogenase (NADP) (ICDHyr), EC 1.1.1.42
   Isocitrate + NADP+ <=> 2-Oxoglutarate + CO2 + NADPH  (cytosol)

9. Isocitrate Dehydrogenase (NADP) (ICDHy), EC 1.1.1.42
   Isocitrate + NADP+ => 2-Oxoglutarate + CO2 + NADPH  (cytosol)
   Genes: 591001.3.634_7.peg

10. Isocitrate lyase (ICL), EC 4.1.3.1
   Isocitrate => glyoxylate + Succinate  (cytosol)
   Genes: 575584.3.1518_41.peg

11. succinate dehydrogenase (SUCD1), EC 1.3.5.2
   FAD + Succinate <=> FADH2 + Fumarate  (cytosol)

12. fumarate reductase (FRD7), EC 1.3.99.1
   Fumarate + Ubiquinol-8 => Ubiquinone-8 + Succinate  (cytosol)

13. succinate dehydrogenase (irreversible) (SUCDi), EC 1.3.5.2
   Ubiquinone-8 + Succinate => Fumarate + Ubiquinol-8  (cytosol)

14. Fumarase (FUM), EC 4.2.1.2
   Fumarate + H2O <=> L-malate  (cytosol)
   Genes: 591001.3.2051_36.peg

15. Malate Dehydrogenase (MDH), EC 1.1.1.299, 1.1.1.37
   L-malate + NAD+ <=> H+ + NADH + Oxaloacetate  (cytosol)

16. citrate synthase (CS), EC 2.3.3.1, 2.3.3.16, 2.3.3.3
   Acetyl-CoA + H2O + Oxaloacetate => Citrate + CoA + H+  (cytosol)

17. Citrate Lyase (CITL), EC 4.1.3.6
   Citrate => Acetate + Oxaloacetate  (cytosol)
   Genes: g.2555.peg.1775 or g.2555.peg.1862 or g.2555.peg.1189

18. ITP oxaloacetate carboxy lyase adding ITP phosphoenolpyruvate forming, irreversible (OAACLi)
   ITP(3-) + Oxaloacetate => CO2 + IDP(3-) + Phosphoenolpyruvate  (cytosol)
   Genes: g.2555.peg.703

19. ITP oxaloacetate carboxy lyase adding ITP phosphoenolpyruvate forming (OAACL)
   ITP(3-) + Oxaloacetate <=> CO2 + IDP(3-) + Phosphoenolpyruvate  (cytosol)
   Genes: TIIST44_RS08550

20. phosphoenolpyruvate carboxykinase (PPCKr), EC 4.1.1.49
   ATP + Oxaloacetate <=> ADP + CO2 + Phosphoenolpyruvate  (cytosol)
   Genes: Bacillus_subtilis_B_1__.RAST.CDS.3998

21. phosphoenolpyruvate carboxykinase (PPCK), EC 4.1.1.49
   ATP + Oxaloacetate => ADP + CO2 + Phosphoenolpyruvate  (cytosol)
   Genes: 591001.3.1565_20.peg

22. Oxaloacetate synthase, reversible (OAASr), EC 2.3.3.1, 2.3.3.3, 4.1.3.7
   Citrate + CoA + H+ <=> Acetyl-CoA + H2O + Oxaloacetate  (cytosol)
   Genes: 575584.3.2847.peg

23. (S)-Malate:FAD oxidoreductase (MALFADO), EC 1.1.5.4
   FAD + L-malate <=> FADH2 + Oxaloacetate  (cytosol)
   Genes: 613026.4.peg.624

24. Aconitase (ACONT), EC 4.2.1.3
   Citrate <=> Isocitrate  (cytosol)
   Genes: 411902.9.4479_2.peg

25. isocitrate dehydrogenase NAD irreversible (ICDHxi)
   Isocitrate + NAD+ => 2-Oxoglutarate + CO2 + NADH  (cytosol)

26. Oxaloacetate synthase, irreversible (OAAS)
   Citrate + CoA + H+ => Acetyl-CoA + H2O + Oxaloacetate  (cytosol)
   Genes: 1091045.3.19.peg or 1091045.3.859.peg

27. ATP-Citrate Lyase (ACITL), EC 2.3.3.8, 4.1.3.6
   ATP + Citrate + CoA => Acetyl-CoA + ADP + Oxaloacetate + phosphate  (cytosol)
   Genes: WP_072574977.1

28. malic enzyme (NAD) (ME1), EC 1.1.1.38
   L-malate + NAD+ => CO2 + NADH + Pyruvate  (cytosol)
   Genes: g.2555.peg.164

29. pyruvate carboxylase (PC), EC 6.4.1.1
   ATP + Bicarbonate + Pyruvate => ADP + H+ + Oxaloacetate + phosphate  (cytosol)
   Genes: g.210980.CDS.255

30. (S)-Malate:FAD oxidoreductase, irreversible (MALFADOi)
   FAD + L-malate => FADH2 + Oxaloacetate  (cytosol)
   Genes: DJ41_RS05265

31. Malate dehydrogenase (ubiquinone 8 as acceptor) (MDH2), EC 1.1.5.4
   L-malate + Ubiquinone-8 => Oxaloacetate + Ubiquinol-8  (cytosol)
   Genes: 575584.3.1431_40.peg

32. Malate dehydrogenase (menaquinone 8 as acceptor) (MDH3), EC 1.1.5.4
   L-malate + Menaquinone 8 => Menaquinol 8 + Oxaloacetate  (cytosol)
   Genes: 575584.3.1431_40.peg

33. fumarate reductase (FRD2), EC 1.3.99.1
   Fumarate + Menaquinol 8 => Menaquinone 8 + Succinate  (cytosol)
   Genes: (g.210980.CDS.1665 and unknown genes and (g.210980.CDS.1174 or g.210980.CDS.109 or g.210980.CDS.1192 or g.210980.CDS.1246 or g.210980.CDS.1557 or g.210980.CDS.435 or g.210980.CDS.1954 or g.210980.CDS.815 or g.210980.CDS.2036 or g.210980.CDS.296 or g.210980.CDS.2211 or g.210980.CDS.710 or g.210980.CDS.563 or g.210980.CDS.2172 or g.210980.CDS.151 or g.210980.CDS.1635 or g.210980.CDS.1527 or g.210980.CDS.2094 or g.210980.CDS.1519 or g.210980.CDS.2057 or g.210980.CDS.2152 or g.210980.CDS.779 or g.210980.CDS.1992 or g.210980.CDS.2174 or g.210980.CDS.963 or g.210980.CDS.1474 or g.210980.CDS.1098 or g.210980.CDS.1683 or g.210980.CDS.35 or g.210980.CDS.686))

34. succinate dehydrogenase (irreversible) (menaquinone8) (SUCDimq)
   Menaquinone 8 + Succinate => Fumarate + Menaquinol 8  (cytosol)
   Genes: 575584.3.2848_29.peg or 575584.3.2849_33.peg

35. fumarate reductase (FRD3), EC 1.3.99.1
   2-Demethylmenaquinol 8 + Fumarate => 2-Demethylmenaquinone 8 + Succinate  (cytosol)
   Genes: (g.210980.CDS.1665 and unknown genes and (g.210980.CDS.1174 or g.210980.CDS.109 or g.210980.CDS.1192 or g.210980.CDS.1246 or g.210980.CDS.1557 or g.210980.CDS.435 or g.210980.CDS.1954 or g.210980.CDS.815 or g.210980.CDS.2036 or g.210980.CDS.296 or g.210980.CDS.2211 or g.210980.CDS.710 or g.210980.CDS.563 or g.210980.CDS.2172 or g.210980.CDS.151 or g.210980.CDS.1635 or g.210980.CDS.1527 or g.210980.CDS.2094 or g.210980.CDS.1519 or g.210980.CDS.2057 or g.210980.CDS.2152 or g.210980.CDS.779 or g.210980.CDS.1992 or g.210980.CDS.2174 or g.210980.CDS.963 or g.210980.CDS.1474 or g.210980.CDS.1098 or g.210980.CDS.1683 or g.210980.CDS.35 or g.210980.CDS.686))

36. succinate dehydrogenase (SUCD1i)
   FAD + Succinate => FADH2 + Fumarate  (cytosol)

37. succinyl-CoA synthetase (ADP-forming) (SUCOAS), EC 6.2.1.5
   ATP + CoA + Succinate <=> ADP + phosphate + Succinyl-CoA  (cytosol)
   Genes: 575584.3.2856_21.peg or 575584.3.2857_20.peg

38. 2-oxoglutarate synthase (irreversible) (OOR2)
   CO2 + Reduced ferredoxin + Succinyl-CoA => 2-Oxoglutarate + CoA + Oxidized ferredoxin + H+  (cytosol)
   Genes: 591001.3.peg.78 or 591001.3.peg.79 or 591001.3.peg.80

39. succinyl-CoA:enzyme N6-(dihydrolipoyl)lysine S-succinyltransferase, irreversible (r0556ci)
   Succinyl-CoA + dihydrolipoamide => CoA + S-Succinyldihydrolipoamide  (cytosol)
   Genes: 575584.3.2853_11.peg or 575584.3.2854_12.peg or 575584.3.2855_13.peg